One subsystem of SRR9275525.asm1 (Gibbons-Lab/2021_microbiome_course_data), a genome-scale metabolic model of an organism or community that the file does not name: 5 reactions and 3 genes.
The model file names no subsystems; reactions are grouped by the subsystem or pathway that their identifiers have in BiGG, VMH, KEGG or MetaCyc, so a group may be only a fragment of its pathway.

1. Thiamin phosphatase, EC 3.1.3.2
   H2O + Thiamin monophosphate -> Phosphate + Thiamin  (cytosol)

2. Thiamine diphosphokinase, EC 2.7.6.2
   ATP + Thiamin -> AMP + H+ + Thiamine diphosphate  (cytosol)
   Genes: k141_33_118

3. Thiaminase, EC 3.5.99.2
   H2O + Thiamin -> 4-Amino-5-hydroxymethyl-2-methylpyrimidine + 4-Methyl-5-(2-hydroxyethyl)-thiazole + H+  (cytosol)
   Genes: k141_28_75

4. Thiazole synthesis from xylulose
   L-Cysteine + 1-deoxy-D-xylulose + Oxidized ferredoxin + L-Tyrosine -> 4-Hydroxy-benzyl alcohol + 4-Methyl-5-(2-hydroxyethyl)-thiazole + CO2 + Reduced ferredoxin + H2O + 2 H+ + Ammonium + Pyruvate  (cytosol)
   Genes: k141_14_11

5. 4 amino 5 hydroxymethyl 2 methylpyrimidine synthetase
   5-amino-1-(5-phospho-D-ribosyl)imidazole + 2 H+ -> 4-Amino-5-hydroxymethyl-2-methylpyrimidine + Glycolaldehyde + Phosphate  (cytosol)

Genes: k141_14_11, k141_33_118, k141_28_75

Subsystem: Thiamine metabolism